Terpenoid backbone biosynthesis in Brevibacillus brevis (strain 47 / JCM 6285 / NBRC 100599)
Subsystem of Path2Models BMID000000140678, a genome-scale metabolic model of Brevibacillus brevis (strain 47 / JCM 6285 / NBRC 100599). It holds 17 reactions and 27 genes.
The model assigns no subsystems; reactions are grouped by the KEGG pathway of their KEGG reaction, so a group may be only a fragment of its pathway. Arrows are two-way because the pipeline did not curate directions.

1. Acetyl-CoA:acetyl-CoA C-acetyltransferase, EC 2.3.1.16, 2.3.1.9
   CoA + acetoacetyl-CoA(4-) ⇌ 2 acetyl-CoA(4-)  (intracellular)
   Genes: BBR47_16650 or BBR47_54580 or BBR47_54990

2. 1-Deoxy-D-xylulose-5-phosphate pyruvate-lyase (carboxylating), EC 2.2.1.7
   H(+) + pyruvate + D-glyceraldehyde 3-phosphate ⇌ CO(2) + 1-deoxy-D-xylulose 5-phosphate(2-)  (intracellular)
   Genes: BBR47_23420 or MetaCyc_GHYS_2466_MONOMER

3. 1-Deoxy-D-xylulose-5-phosphate isomeroreductase, EC 1.1.1.267
   H(+) + NADPH + 1-deoxy-D-xylulose 5-phosphate(2-) ⇌ 2-C-methyl-D-erythritol 4-phosphate(2-) + NADP(+)  (intracellular)
   Genes: BBR47_34420 or MetaCyc_GHYS_3573_MONOMER

4. CTP: 2-C-Methyl-D-erythritol 4-phosphate cytidylyltransferase, EC 2.7.7.60
   H(+) + diphosphate(3-) + 4-CDP-2-C-methyl-D-erythritol(2-) ⇌ H(+) + 2-C-methyl-D-erythritol 4-phosphate(2-) + CTP(3-)  (intracellular)
   Genes: BBR47_01940 or MetaCyc_GHYS_244_MONOMER

5. dimethyallyl diphosphate:NADP+ oxidoreductase, EC 1.17.1.2
   Dimethylallyl diphosphate + H2O + NADP(+) ⇌ H(+) + NADPH + 1-hydroxy-2-methyl-2-(E)-butenyl 4-diphosphate  (intracellular)
   Genes: BBR47_49230 or MetaCyc_GHYS_5083_MONOMER

6. (E)-4-hydroxy-3-methylbut-2-en-1-yl-diphosphate:oxidized ferredoxin oxidoreductase (hydrating), EC 1.17.7.1
   H(+) + 2-C-methyl-D-erythritol 2,4-cyclic diphosphate(2-) + 2 reduced ferredoxin ⇌ 2 oxidized ferredoxin + H2O + 1-hydroxy-2-methyl-2-(E)-butenyl 4-diphosphate  (intracellular)
   Genes: BBR47_34400 or MetaCyc_GHYS_3571_MONOMER

7. R08210, EC 1.17.1.2
   Dimethylallyl diphosphate + H2O + NAD(+) ⇌ H(+) + NADH(2-) + 1-hydroxy-2-methyl-2-(E)-butenyl 4-diphosphate  (intracellular)
   Genes: BBR47_49230

8. isopentenyl-diphosphate:NAD(P)+ oxidoreductase, EC 1.17.1.2
   H2O + NADP(+) + Isopentenyl diphosphate ⇌ H(+) + NADPH + 1-hydroxy-2-methyl-2-(E)-butenyl 4-diphosphate  (intracellular)
   Genes: BBR47_49230 or MetaCyc_GHYS_5083_MONOMER

9. isopentenyl-diphosphate:NAD+ oxidoreductase, EC 1.17.1.2
   H2O + NAD(+) + Isopentenyl diphosphate ⇌ H(+) + NADH(2-) + 1-hydroxy-2-methyl-2-(E)-butenyl 4-diphosphate  (intracellular)
   Genes: BBR47_49230

10. ATP:4-(Cytidine 5'-diphospho)-2-C-methyl-D-erythritol 2-phosphotransferase, EC 2.7.1.148
   H(+) + 4-CDP-2-C-methyl-D-erythritol 2-phosphate + ADP ⇌ 4-CDP-2-C-methyl-D-erythritol(2-) + ATP  (intracellular)
   Genes: BBR47_00930 or MetaCyc_GHYS_125_MONOMER

11. 2-Phospho-4-(cytidine 5'-diphospho)-2-C-methyl-D-erythritol CMP-lyase (cyclizing), EC 4.6.1.12
   4-CDP-2-C-methyl-D-erythritol 2-phosphate ⇌ 2-C-methyl-D-erythritol 2,4-cyclic diphosphate(2-) + CMP  (intracellular)
   Genes: BBR47_01950 or MetaCyc_GHYS_245_MONOMER

12. Isopentenyl-diphosphate delta3-delta2-isomerase, EC 5.3.3.2
   Dimethylallyl diphosphate ⇌ Isopentenyl diphosphate  (intracellular)
   Genes: BBR47_24440 or MetaCyc_GHYS_2568_MONOMER

13. GPPSYN-RXN, EC 2.5.1.1, 2.5.1.10, 2.5.1.29
   Dimethylallyl diphosphate + Isopentenyl diphosphate ⇌ Geranyl diphosphate + diphosphate(3-)  (intracellular)
   Genes: BBR47_23400 or MetaCyc_GHYS_2464_MONOMER

14. Geranyl-diphosphate:isopentenyl-diphosphate geranyltrans-transferase, EC 2.5.1.1, 2.5.1.10, 2.5.1.29
   Geranyl diphosphate + Isopentenyl diphosphate ⇌ diphosphate(3-) + Farnesyl diphosphate  (intracellular)
   Genes: BBR47_23400 or MetaCyc_GHYS_2464_MONOMER

15. (2E,6E)-farnesyl-diphosphate:isopentenyl-diphosphate cistransferase (adding 8 isopentenyl units), EC 2.5.1.31
   Farnesyl diphosphate + 8 Isopentenyl diphosphate ⇌ 8 diphosphate(3-) + Undecaprenyl diphosphate  (intracellular)
   Genes: BBR47_34440 or MetaCyc_GHYS_3575_MONOMER

16. trans,trans-Farnesyl-diphosphate:isopentenyl-diphosphate farnesyltranstransferase, EC 2.5.1.29
   Farnesyl diphosphate + Isopentenyl diphosphate ⇌ diphosphate(3-) + Geranylgeranyl diphosphate  (intracellular)
   Genes: BBR47_23400

17. (2E,6E)-farnesyl-diphosphate:isopentenyl-diphosphate farnesyltranstransferase (adding 4 isopentenyl units), EC 2.5.1.30
   Farnesyl diphosphate + 4 Isopentenyl diphosphate ⇌ 4 diphosphate(3-) + all-trans-Heptaprenyl diphosphate  (intracellular)
   Genes: BBR47_24620 or BBR47_24670 or MetaCyc_GHYS_2587_MONOMER or MetaCyc_GHYS_2592_MONOMER

Genes: BBR47_16650, BBR47_54580, BBR47_54990, BBR47_23420, MetaCyc_GHYS_2466_MONOMER, BBR47_34420, MetaCyc_GHYS_3573_MONOMER, BBR47_01940, MetaCyc_GHYS_244_MONOMER, BBR47_00930, MetaCyc_GHYS_125_MONOMER, BBR47_01950, MetaCyc_GHYS_245_MONOMER, BBR47_34400, MetaCyc_GHYS_3571_MONOMER, BBR47_49230, MetaCyc_GHYS_5083_MONOMER, BBR47_24440, MetaCyc_GHYS_2568_MONOMER, BBR47_23400, MetaCyc_GHYS_2464_MONOMER, BBR47_34440, MetaCyc_GHYS_3575_MONOMER, BBR47_24620, BBR47_24670, MetaCyc_GHYS_2587_MONOMER, MetaCyc_GHYS_2592_MONOMER